One subsystem of GCF_001423055 (apachecolab/GEM-Generation-Pipeline), a genome-scale metabolic model of an organism or community that the file does not name: 3 reactions and 1 gene.
The model file names no subsystems; reactions are grouped by the subsystem or pathway that their identifiers have in BiGG, VMH, KEGG or MetaCyc, so a group may be only a fragment of its pathway.

- 4 Acetamidobutanoate + H2O => 4-Aminobutanoate + Acetate in the cytosol. 4 acetamidobutyrate deacetylase (EC 3.5.1.63), no gene assigned.
- Acetamide + H2O => Acetate + Ammonium in the cytosol. Amidase (EC 3.5.1.4), encoded by WP_055793702.1.
- H+ + Ammonium hydroxide <=> H2O + Ammonium in the cytosol. NH4OH dissociation, no gene assigned.

Subsystem: Other Amino Acid Metabolism